One subsystem of Generated by homology with MetaCyc database (JunGeng/Microbiota-D3), a genome-scale metabolic model of Coprococcus comes ATCC 27758: 4 reactions and 4 genes.

1. NADP-dependent formate dehydrogenase, EC 1.17.1.10
   formate + NADP+ ⇌ CO2 + NADPH  (system)
   Genes: NQ556_RS13745 [WP_008373640.1]

2. 5,10-methylenetetrahydrofolate reductase;methylene tetrahydrofolate reductase, EC 1.5.1.20
   (-)CH2H4folate + NADH + H+ → 5-METHYL-THF-GLU-N + NAD+  (system)
   Genes: metF [WP_008369248.1]

3. NADP-dependent methylene tetrahydrofolate dehydrogenase;NADP+-dependent methylenetetrahydrofolate dehydrogenase;NADP-dependent methylenetetrahydrofolate dehydrogenase;5,10-methylenetetrahydrofolate:NADP+ oxidoreductase, EC 1.5.1.5
   (-)CH2H4folate + NADP+ ⇌ 5-10-METHENYL-THF-GLU-N + NADPH  (system)
   Genes: NQ556_RS10500 [WP_008374807.1]

4. methenyl tetrahydrofolate cyclohydrolase;methenyltetrahydrofolate cyclohydrolase;5,10-methenyltetrahydrofolate 5-hydrolase (decyclizing);5,10-methenyl-tetrahydropteroyl-[gamma-Glu] 5-hydrolase (decyclizing), EC 3.5.4.9
   5-10-METHENYL-THF-GLU-N + H2O ⇌ FORMYL-THF-GLU-N + H+  (system)
   Genes: NQ556_RS10505 [WP_008374806.1] or NQ556_RS10500 [WP_008374807.1]

Subsystem: reductive acetyl coenzyme A pathway I (homoacetogenic bacteria)